Subdoligranulum_variabile (ChildrenGutMicrobialGEMs): Reactions with no subsystem (part 3 of 3)
Organism: Subdoligranulum variabile
463 reactions.

- ATP [cytosol] + H2O [cytosol] + ala-L-glu-L [extracellular] -> H+ [cytosol] + ADP [cytosol] + Phosphate [cytosol] + ala-L-glu-L [cytosol]. Dipeptide transport via ABC system (ala-glu) (EC 3.A.1.5.-), no gene assigned.
- ATP [cytosol] + H2O [cytosol] + L-Methionine [extracellular] -> H+ [cytosol] + ADP [cytosol] + L-Methionine [cytosol] + Phosphate [cytosol]. L-Methionine ABC transport (EC 3.6.3.22), no gene assigned.
- ATP [cytosol] + H2O [cytosol] + Nitrate [extracellular] -> H+ [cytosol] + ADP [cytosol] + Phosphate [cytosol] + Nitrate [cytosol]. Nitrate-ABC transport (EC 3.6.3.26), no gene assigned.
- H2O + 2-Acyl-sn-glycero-3-phosphoglycerol tetradec-7-enoyl -> H+ + Glycerophosphoglycerol + tetradecenoate in the cytosol. Lysophospholipase L2 (2-acylglycerophosphoglycerol, n-C14:1) (EC 3.1.1.5), no gene assigned.
- H+ + Malonyl-acyl-carrierprotein- + 6-methyl-heptanoyl-ACP -> CO2 + ACP + 8-methyl-3-oxo-nonanoyl-ACP in the cytosol. 6-methyl-heptanoyl-ACP:malonyl-[acyl-carrier-protein] C-acyltransferase (decarboxylating) (EC 2.3.1.0), no gene assigned.
- H+ + NADPH + 8-methyl-3-oxo-nonanoyl-ACP <-> NADP + 8-methyl-3-hydroxy-nonanoyl-ACP in the cytosol. 8-methyl-3-oxo-nonanoyl-ACP:NADP+ oxidoreductase (EC 1.1.1.0), no gene assigned.
- ATP [cytosol] + H2O [cytosol] + gly-asp-L [extracellular] -> H+ [cytosol] + ADP [cytosol] + Phosphate [cytosol] + gly-asp-L [cytosol]. Dipeptide transport via ABC system (gly-asp) (EC 3.6.3.23), no gene assigned.
- H+ + Malonyl-acyl-carrierprotein- + 8-methyl-nonanoyl-ACP -> CO2 + ACP + 10-methyl-3-oxo-undecanoyl-ACP in the cytosol. 8-methyl-nonanoyl-ACP:malonyl-[acyl-carrier-protein] C-acyltransferase (decarboxylating) (EC 2.3.1.0), no gene assigned.
- H+ + NADPH + 10-methyl-3-oxo-undecanoyl-ACP <-> NADP + 10-methyl-3-hydroxy-undecanoyl-ACP in the cytosol. 10-methyl-3-oxo-undecanoyl-ACP:NADP+ oxidoreductase (EC 1.1.1.0), no gene assigned.
- 2.5 H+ [cytosol] + 0.5 O2 [cytosol] + Ubiquinol-8 [cytosol] -> H2O [cytosol] + 2.5 H+ [extracellular] + Ubiquinone-8 [cytosol]. cytochrome oxidase bo3 (ubiquinol-8: 2.5 protons), no gene assigned.
- ALCTT <-> 2-Oxo-3-hydroxyisovalerate in the cytosol. 2-Acetolactate methylmutase (EC 1.1.1.86), no gene assigned.
- ATP [cytosol] + H2O [cytosol] + Ala-His [extracellular] -> H+ [cytosol] + ADP [cytosol] + Phosphate [cytosol] + Ala-His [cytosol]. Dipeptide transport via ABC system (ala-his) (EC 3.6.3.23), no gene assigned.
- Nicotinamide ribonucleotide [extracellular] <-> Nicotinamide ribonucleotide [cytosol]. NMN permease, no gene assigned.
- ATP [cytosol] + H2O [cytosol] + Gly-Leu [extracellular] -> ADP [cytosol] + Phosphate [cytosol] + Gly-Leu [cytosol]. Gly-Leu ABC transporters (EC 3.A.1.5.-), no gene assigned.
- Na+ [extracellular] + L-Proline [extracellular] <-> L-Proline [cytosol] + Na+ [cytosol]. Na+:proline symport, no gene assigned.
- ATP [cytosol] + H2O [cytosol] + ala-L-asp-L [extracellular] -> H+ [cytosol] + ADP [cytosol] + Phosphate [cytosol] + ala-L-asp-L [cytosol]. Dipeptide transport via ABC system (ala-asp) (EC 3.6.3.23), no gene assigned.
- H+ + ATP + CoA + fa6 -> PPi + AMP + fa6coa in the cytosol. FACOAL160(ISO) (EC 6.2.1.3), no gene assigned.
- ATP [cytosol] + H2O [cytosol] + Maltohexaose [extracellular] -> H+ [cytosol] + ADP [cytosol] + Phosphate [cytosol] + Maltohexaose [cytosol]. maltohexaose transport via ABC system, no gene assigned.
- Maltose + Maltohexaose <-> D-Glucose + Maltoheptaose in the cytosol. Amylomaltase (maltohexaose) (EC 2.4.1.25), no gene assigned.
- H2O + LACT <-> D-Glucose + Galactose in the cytosol. Lactose galactohydrolase (EC 3.2.1.108), no gene assigned.
- Maltose + Amylotriose <-> D-Glucose + Maltotetraose in the cytosol. Amylomaltase (maltotriose) (EC 2.4.1.25), no gene assigned.
- Maltose + Maltotetraose <-> D-Glucose + Maltopentaose in the cytosol. Amylomaltase (maltotetraose) (EC 2.4.1.25), no gene assigned.
- H2O + alpha-Methyl-D-glucoside <-> D-Glucose + Methanol in the cytosol. beta-glucosidase (methyl-alpha-D-glucoside) (EC 3.2.1.21), no gene assigned.
- D-Glucose <-> D-Fructose in the cytosol. xylose isomerase (EC 5.3.1.5), no gene assigned.
- Maltose + Maltopentaose <-> D-Glucose + Maltohexaose in the cytosol. Amylomaltase (maltopentaose) (EC 2.4.1.25), no gene assigned.
- H2O + beta-Methylglucoside <-> D-Glucose + Methanol in the cytosol. beta-glucosidase (EC 3.2.1.21), no gene assigned.
- H2O + cellobiose 6-phoshate -> D-Glucose + D-glucose-6-phosphate in the cytosol. 6-Phospho-beta-D-glucosyl-(1,4)-D-gluxose glucohydrolase (EC 3.2.1.86), no gene assigned.
- Isopentenyldiphosphate + Geranylgeranyl diphosphate -> PPi + pendp in the cytosol. GGTT (EC 2.5.1.81), no gene assigned.
- Isopentenyldiphosphate + pendp -> PPi + all-trans-Hexaprenyl diphosphate in the cytosol. PPTT (EC 2.5.1.-), no gene assigned.
- Isopentenyldiphosphate + all-trans-Hexaprenyl diphosphate -> all-trans-Heptaprenyl diphosphate + PPi in the cytosol. trans-hexaprenyltranstransferase (EC 2.5.1.-), no gene assigned.
- Isopentenyldiphosphate + all-trans-Heptaprenyl diphosphate -> Farnesylfarnesylgeraniol + PPi in the cytosol. rxn12008 (EC 2.5.1.-), no gene assigned.
- Farnesylfarnesylgeraniol + H+ + 1-4-Dihydroxy-2-naphthoate -> PPi + CO2 + 2-Demethylmenaquinol 8 in the cytosol. 1,4-dihydroxy-2-naphthoate octaprenyltransferase (EC 2.5.1.74), encoded by unknown gene.
- S-Adenosyl-L-methionine + 2-Demethylmenaquinol 8 -> H+ + S-Adenosyl-homocysteine + Menaquinol 8 in the cytosol. S-adenosylmethione:2-demthylmenaquinole methyltransferase (menaquinone 8) (EC 2.1.1.163), encoded by unknown gene.
- S-Adenosyl-L-methionine + Cobalt-precorrin 2 <-> H+ + S-Adenosyl-homocysteine + Cobalt-precorrin 3 in the cytosol. S-adenosyl-L-methionine:cobalt-factor-II C20-methyltransferase (EC 2.1.1.151), no gene assigned.
- 2 H+ + 3 Menaquinol 8 + Nitrite -> 2 H2O + NH3 + 3 Menaquinone 8 in the cytosol. nitrite Reductase (Menaquinole-8, periplasm), encoded by unknown gene.
- S-Dihydroorotate + Menaquinone 8 -> Orotate + Menaquinol 8 in the cytosol. dihydroorotic acid (menaquinone-8) (EC 1.3.3.1), no gene assigned.
- NAD [cytosol] + 2.8 H+ [extracellular] + 2-Demethylmenaquinol 8 [cytosol] -> 3.8 H+ [cytosol] + NADH [cytosol] + 2-Demethylmenaquinone 8 [cytosol]. NADH dehydrogenase (demethylmenaquinone-8 & 2.8 protons) (EC 1.6.5.3), encoded by unknown gene.
- ATP [cytosol] + H2O [cytosol] + Taurine [extracellular] -> H+ [cytosol] + ADP [cytosol] + Phosphate [cytosol] + Taurine [cytosol]. Taurine-ABC transport (EC 3.6.3.36), no gene assigned.
- ATP [cytosol] + H2O [cytosol] + Ala-Gln [extracellular] -> H+ [cytosol] + ADP [cytosol] + Phosphate [cytosol] + Ala-Gln [cytosol]. Dipeptide transport via ABC system (ala-gln) (EC 3.6.3.23), no gene assigned.
- ATP [cytosol] + H2O [cytosol] + L-Isoleucine [extracellular] -> H+ [cytosol] + ADP [cytosol] + Phosphate [cytosol] + L-Isoleucine [cytosol]. L-Isoleucine-ABC transport (EC 3.6.3.22), no gene assigned.
- H+ [extracellular] + L-Isoleucine [extracellular] <-> H+ [cytosol] + L-Isoleucine [cytosol]. Branched chain amino acid:H+ symporter (Isoleucine), no gene assigned.
- Phosphate [extracellular] + 3 Na+ [extracellular] <-> Phosphate [cytosol] + 3 Na+ [cytosol]. PIt8 (EC 2.A.58.-.-), no gene assigned.
- ATP [cytosol] + H2O [cytosol] + D-Glucose [extracellular] -> H+ [cytosol] + ADP [cytosol] + Phosphate [cytosol] + D-Glucose [cytosol]. D-Glucose-ABC transport (EC 7.5.2.-), no gene assigned.
- H+ + ATP + CoA + fa11 -> PPi + AMP + fa11coa in the cytosol. FACOAL170(ISO) (EC 6.2.1.3), no gene assigned.
- NH3 [extracellular] <-> NH3 [cytosol]. Ammonia transport via diffusion, no gene assigned.
- ATP [cytosol] + H2O [cytosol] + L-Arabinose [extracellular] -> H+ [cytosol] + ADP [cytosol] + Phosphate [cytosol] + L-Arabinose [cytosol]. L-Arabinose-ABC transport, no gene assigned.
- H2O + ADPribose -> ribose-5-phosphate + AMP in the cytosol. ADPribose ribophosphohydrolase (EC 3.6.1.-), no gene assigned.
- ATP [cytosol] + H2O [cytosol] + L-Leucine [extracellular] -> H+ [cytosol] + ADP [cytosol] + Phosphate [cytosol] + L-Leucine [cytosol]. L-Leucine-ABC transport (EC 3.6.3.22), no gene assigned.
- H+ [extracellular] + HYXN [extracellular] <-> H+ [cytosol] + HYXN [cytosol]. Hypoxanthine ion-coupled transport, no gene assigned.
- ADP [cytosol] + Phosphate [cytosol] + 4 H+ [extracellular] <-> 3 H+ [cytosol] + ATP [cytosol] + H2O [cytosol]. ATP synthase (four protons for one ATP) (EC 3.6.3.14), no gene assigned.
- ATP + Sedoheptulose7-phosphate <-> ADP + Sedoheptulose 1,7-bisphosphate in the cytosol. ATP:Sedoheptulose 7-phosphate 1-phosphotransferase (EC 2.7.1.11), no gene assigned.
- Ubiquinone-8 + D-Lactate -> Pyruvate + Ubiquinol-8 in the cytosol. D-lactate dehydrogenase (EC 1.1.-.-), no gene assigned.
- H+ [extracellular] + Succinate [extracellular] <-> H+ [cytosol] + Succinate [cytosol]. succinate transporter in/out via proton symport (EC 2.A.56.-.-), no gene assigned.
- 3 Succinate + Protoporphyrin -> 3 Fumarate + ProtoporphyrinogenIX in the cytosol. protoporphyrinogen oxidase (anaerobic) (EC 1.3.3.4), encoded by unknown gene.
- ATP [cytosol] + H2O [cytosol] + Fe2+ [extracellular] -> H+ [cytosol] + ADP [cytosol] + Phosphate [cytosol] + Fe2+ [cytosol]. iron (II) transport via ABC system, no gene assigned.
- H+ + Malonyl-acyl-carrierprotein- + 4-methyl-pentanoyl-ACP -> CO2 + ACP + 6-methyl-3-oxo-heptanoyl-ACP in the cytosol. 4-methyl-pentanoyl-ACP:malonyl-[acyl-carrier-protein] C-acyltransferase (decarboxylating) (EC 2.3.1.0), no gene assigned.
- H+ + NADPH + 6-methyl-3-oxo-heptanoyl-ACP <-> NADP + 6-methyl-3-hydroxy-heptanoyl-ACP in the cytosol. 6-methyl-3-oxo-heptanoyl-ACP:NADP+ oxidoreductase (EC 1.1.1.0), no gene assigned.
- H+ + ATP + CoA + fa1 -> PPi + AMP + fa1coa in the cytosol. FACOAL140(ISO) (EC 6.2.1.3), no gene assigned.
- Cl- [extracellular] <-> Cl- [cytosol]. chlorideion transport out via diffusion, encoded by unknown gene.
- ATP [cytosol] + H2O [cytosol] + gly-glu-L [extracellular] -> H+ [cytosol] + ADP [cytosol] + Phosphate [cytosol] + gly-glu-L [cytosol]. Dipeptide transport via ABC system (gly-glu), no gene assigned.
- 2 H2O + Arabinan -> 3 L-Arabinose in the cytosol. alpha-N-arabinofuranosidase (EC 3.2.1.55), no gene assigned.
- H+ + NADH + 2-C-methyl-D-erythritol2-4-cyclodiphosphate -> H2O + NAD + 1-Hydroxy-2-methyl-2-butenyl 4-diphosphate in the cytosol. MECDPDH, no gene assigned.
- ATP [cytosol] + H2O [cytosol] + Zn2+ [extracellular] -> H+ [cytosol] + ADP [cytosol] + Phosphate [cytosol] + Zn2+ [cytosol]. Zinc-ABC transport (EC 3.A.1.15.-, 7.2.2.s), no gene assigned.
- dATP + GMP <-> GDP + dADP in the cytosol. guanylate kinase (GMP:dATP) (EC 2.7.4.8), no gene assigned.
- H+ [extracellular] + Melibiose [extracellular] <-> H+ [cytosol] + Melibiose [cytosol]. melibiose transport in via symport, no gene assigned.
- H+ + ATP + CoA + fa4 -> PPi + AMP + fa4coa in the cytosol. FACOAL150(anteiso) (EC 6.2.1.3), no gene assigned.
- H+ + Malonyl-acyl-carrierprotein- + 12-methyl-tridecanoyl-ACP -> CO2 + ACP + 14-methyl-3-oxo-pentadecanoyl-ACP in the cytosol. 12-methyl-tridecanoyl-ACP:malonyl-[acyl-carrier-protein] C-acyltransferase (decarboxylating) (EC 2.3.1.0), no gene assigned.
- H+ + NADPH + 14-methyl-3-oxo-pentadecanoyl-ACP <-> NADP + 14-methyl-3-hydroxy-pentadecanoyl-ACP in the cytosol. 14-methyl-3-oxo-pentadecanoyl-ACP:NADP+ oxidoreductase (EC 1.1.1.0), no gene assigned.
- H+ + AMP + Triphosphate <-> PPi + ADP in the cytosol. adenylate kinase (Inorganic triphosphate) (EC 2.7.4.3), no gene assigned.
- ATP [cytosol] + H2O [cytosol] + Gly-Gln [extracellular] -> H+ [cytosol] + ADP [cytosol] + Phosphate [cytosol] + Gly-Gln [cytosol]. Dipeptide transport via ABC system (gly-gln) (EC 3.6.3.23), no gene assigned.
- ATP [cytosol] + H2O [cytosol] + gly-asn-L [extracellular] -> H+ [cytosol] + ADP [cytosol] + Phosphate [cytosol] + gly-asn-L [cytosol]. Dipeptide transport via ABC system (gly-asn) (EC 3.A.1.5.-), no gene assigned.
- H+ + ATP + CoA + fa12 -> PPi + fa12coa + AMP in the cytosol. FACOAL170(anteiso) (EC 6.2.1.3), no gene assigned.
- ATP [cytosol] + H2O [cytosol] + Cd2+ [cytosol] -> H+ [cytosol] + ADP [cytosol] + Phosphate [cytosol] + Cd2+ [extracellular]. cadmium transport out via ABC system (EC 3.6.3.3), no gene assigned.
- ATP [cytosol] + H2O [cytosol] + Amylotriose [extracellular] -> H+ [cytosol] + ADP [cytosol] + Phosphate [cytosol] + Amylotriose [cytosol]. Maltotriose transport via ABC system (EC 3.6.3.18), no gene assigned.
- Ubiquinone-8 + S-Dihydroorotate -> Ubiquinol-8 + Orotate in the cytosol. dihydoorotic acid dehydrogenase (quinone8) (EC 1.3.3.1), no gene assigned.
- ATP [cytosol] + H2O [cytosol] + L-Methionine S-oxide [extracellular] -> H+ [cytosol] + ADP [cytosol] + Phosphate [cytosol] + L-Methionine S-oxide [cytosol]. L-methionine S-oxide transport via ABC system, no gene assigned.
- ATP [cytosol] + H2O [cytosol] + Hg2+ [cytosol] -> H+ [cytosol] + ADP [cytosol] + Phosphate [cytosol] + Hg2+ [extracellular]. Mercury (Hg+2) ABC transporter, no gene assigned.
- H2O + 2-tetradec-7-enoyl-sn-glycerol 3-phosphate -> H+ + Glycerol-3-phosphate + tetradecenoate in the cytosol. Lysophospholipase L2 (2-acylglycerophosphotidate, n-C14:1) (EC 3.1.1.5), no gene assigned.
- H+ [extracellular] + Sulfate [extracellular] <-> H+ [cytosol] + Sulfate [cytosol]. sulfate transport in via proton symport (EC 2.A.53.-.-), encoded by unknown gene.
- H+ + Malonyl-acyl-carrierprotein- + 10-methyl-undecanoyl-ACP -> CO2 + ACP + 12-methyl-3-oxo-tridecanoyl-ACP in the cytosol. 10-methyl-undecanoyl-ACP:malonyl-[acyl-carrier-protein] C-acyltransferase (decarboxylating) (EC 2.3.1.0), no gene assigned.
- H+ + NADPH + 12-methyl-3-oxo-tridecanoyl-ACP <-> NADP + 12-methyl-3-hydroxy-tridecanoyl-ACP in the cytosol. 12-methyl-3-oxo-tridecanoyl-ACP:NADP+ oxidoreductase (EC 1.1.1.0), no gene assigned.
- ATP + NH3 + Undecaprenyl-diphospho-N-acetylmuramoyl-(N-acetylglucosamine)-L-alanyl-D-glutamyl-L-lysyl-D-alanyl-D-alanine -> H+ + ADP + Phosphate + Undecaprenyl-diphospho-N-acetylmuramoyl-(N-acetylglucosamine)-L-alanyl-D-glutaminyl-L-lysyl-D-alanyl-D-alanine in the cytosol. Undecaprenyl-diphospho-N-acetylmuramoyl-(N-acetylglucosamine)- (EC 6.3.1.2), no gene assigned.
- ATP [cytosol] + H2O [cytosol] + L-alanylglycine [extracellular] -> H+ [cytosol] + ADP [cytosol] + Phosphate [cytosol] + L-alanylglycine [cytosol]. Dipeptide transport via ABC system (ala-gly) (EC 3.6.3.23), no gene assigned.
- NAD + 3-Hydroxyisobutyrate <-> H+ + NADH + 3-Oxo-2-methylpropanoate in the cytosol. 3-Hydroxy-2-methylpropanoate:NAD+ oxidoreductase (EC 1.1.1.31), no gene assigned.
- ATP [cytosol] + H2O [cytosol] + Galactose [extracellular] -> H+ [cytosol] + ADP [cytosol] + Phosphate [cytosol] + Galactose [cytosol]. D-Galactose ABC transport, no gene assigned.
- ATP [cytosol] + H2O [cytosol] + Cbl [extracellular] -> H+ [cytosol] + ADP [cytosol] + Phosphate [cytosol] + Cbl [cytosol]. Cob(1)alamin transport via ABC system (EC 3.6.3.33), no gene assigned.
- H2O + NAD + Aminoacetaldehyde -> Glycine + 2 H+ + NADH in the cytosol. aldehyde dehydrogenase (aminoacetaldehyde, NAD), no gene assigned.
- H+ [cytosol] + Na+ [extracellular] <-> H+ [extracellular] + Na+ [cytosol]. Proton sodium antiport, no gene assigned.
- ATP [cytosol] + H2O [cytosol] + Gly-Met [extracellular] -> H+ [cytosol] + ADP [cytosol] + Phosphate [cytosol] + Gly-Met [cytosol]. Dipeptide transport via ABC system (gly-met) (EC 3.6.3.23), no gene assigned.
- H+ [extracellular] + Uracil [extracellular] <-> H+ [cytosol] + Uracil [cytosol]. Uracil ion-coupled transport (EC 2.A.40.-.-), no gene assigned.
- ATP [cytosol] + H2O [cytosol] + Pb [cytosol] -> H+ [cytosol] + ADP [cytosol] + Phosphate [cytosol] + Pb [extracellular]. Lead (Pb+2) ABC transporter, no gene assigned.
- H+ [extracellular] + D-Alanine [extracellular] <-> H+ [cytosol] + D-Alanine [cytosol]. D-alanine transport in via proton symport (EC 2.A.3.1.-), no gene assigned.
- 24 ATP + 24 D-Alanine + Isoheptadecanoyllipoteichoic acid (n=24), linked, unsubstituted -> 24 PPi + 24 AMP + Isoheptadecanoyllipoteichoic acid (n=24), linked, D-alanine substituted in the cytosol. isoheptadecanoyl-lipoteichoic acid synthesis (n=24), unlinked, D-alanine substituted, encoded by unknown gene.
- 24 ATP + 24 D-Alanine + Stearoyllipoteichoic acid (n=24), linked, unsubstituted -> 24 PPi + 24 AMP + Stearoyllipoteichoic acid (n=24), linked, D-alanine substituted in the cytosol. stearoyl-lipoteichoic acid synthesis (n=24), unlinked, D-alanine substituted, encoded by unknown gene.
- 24 ATP + 24 D-Alanine + Anteisoheptadecanoyllipoteichoic acid (n=24), linked, unsubstituted -> 24 PPi + 24 AMP + Anteisoheptadecanoyllipoteichoic acid (n=24), linked, D-alanine substituted in the cytosol. anteisoheptadecanoyl-lipoteichoic acid synthesis (n=24), unlinked, D-alanine substituted, encoded by unknown gene.
- ATP [cytosol] + H2O [cytosol] + Maltose [extracellular] -> H+ [cytosol] + ADP [cytosol] + Phosphate [cytosol] + Maltose [cytosol]. Maltose-ABC transport (EC 3.6.3.18, 3.6.3.19, 3.A.1.1.-), no gene assigned.
- ATP [cytosol] + H2O [cytosol] + Gly-Phe [extracellular] -> ADP [cytosol] + Phosphate [cytosol] + Gly-Phe [cytosol]. Gly-Phe ABC transporters (EC 3.A.1.5.-), no gene assigned.
- H2O + Choline sulfate -> H+ + Choline + Sulfate in the cytosol. Choline sulfate sulfohydrolase (EC 3.1.6.6), no gene assigned.
- Isopentenyldiphosphate + Farnesyldiphosphate -> PPi + trans,trans,cis-Geranylgeranyl diphosphate in the cytosol. Farnesyl diphosphate:Isopentenyl diphosphate farnesyl transferase (EC 2.5.1.-), no gene assigned.
- Urea [extracellular] <-> Urea [cytosol]. Urea transport via facilitate diffusion, encoded by unknown gene.
- ATP [cytosol] + H2O [cytosol] + Putrescine [extracellular] -> H+ [cytosol] + ADP [cytosol] + Phosphate [cytosol] + Putrescine [cytosol]. Putrescine-ABC transport (EC 3.6.3.31), no gene assigned.
- ATP [cytosol] + H2O [cytosol] + Vitamin B12r [extracellular] -> H+ [cytosol] + ADP [cytosol] + Phosphate [cytosol] + Vitamin B12r [cytosol]. Cobalamin uptake in via ABC transport (EC 3.6.3.33), no gene assigned.
- ATP [cytosol] + H2O [cytosol] + ala-L-Thr-L [extracellular] -> H+ [cytosol] + ADP [cytosol] + ala-L-Thr-L [cytosol] + Phosphate [cytosol]. Dipeptide transport via ABC system (ala-thr) (EC 3.A.1.5.-), no gene assigned.
- ATP [cytosol] + H2O [cytosol] + D-Methionine [extracellular] -> H+ [cytosol] + ADP [cytosol] + Phosphate [cytosol] + D-Methionine [cytosol]. D-Methionine-ABC transport (EC 7.4.2.j), no gene assigned.
- ATP [cytosol] + H2O [cytosol] + gly-pro-L [extracellular] -> H+ [cytosol] + ADP [cytosol] + Phosphate [cytosol] + gly-pro-L [cytosol]. Dipeptide transport via ABC system (gly-pro-L) (EC 3.A.1.5.-), no gene assigned.
- H2O + gly-pro-L -> Glycine + H+ + L-Proline in the cytosol. aminopeptidase, no gene assigned.
- PPi + H2O -> 2 H+ + 2 Phosphate in the cytosol. Pyrophosphate phosphohydrolase (EC 3.6.1.1), no gene assigned.
- H+ [extracellular] + Riboflavin [extracellular] <-> H+ [cytosol] + Riboflavin [cytosol]. riboflavin transport in/out via proton symport, no gene assigned.
- ATP [cytosol] + H2O [cytosol] + fe3 [extracellular] -> H+ [cytosol] + ADP [cytosol] + Phosphate [cytosol] + fe3 [cytosol]. Fe3+-ABC transport (EC 3.6.3.30), encoded by unknown gene.
- H2O + 5-Hydroxyisourate -> CO2 + (R)-Allantoin in the cytosol. rxn04132, encoded by unknown gene.
- H2O + 5-Hydroxyisourate -> CO2 + Allantoin in the cytosol. rxn04133, encoded by unknown gene.
- H2O [cytosol] -> H2O [extracellular]. H2Ot5, encoded by unknown gene.
- CO2 [extracellular] <-> CO2 [cytosol]. CO2 transport via diffusion, encoded by unknown gene.
- O2 [extracellular] <-> O2 [cytosol]. O2 transport via diffusion, encoded by unknown gene.
- H+ + L-2-Amino-acetoacetate -> CO2 + Aminoacetone in the cytosol. L-2-amino-3-oxobutanoate decarboxylation (spontaneous), encoded by unknown gene.
- NH3 + H2O2 + Glycolaldehyde -> H2O + O2 + Aminoethanol in the cytosol. Ethanolamine:oxygen oxidoreductase (deaminating) (EC 1.4.3.8), encoded by unknown gene.
- Co2+ [extracellular] -> Co2+ [cytosol]. cobalt transport in/out via permease (no H+), encoded by unknown gene.
- Precorrin 2 + Co2+ -> Cobalt-precorrin 2 in the cytosol. sirohydrochlorin cobaltochelatase (EC 4.99.1.3), encoded by unknown gene.
- O2 + 2 2-Octaprenylphenol -> 2 2-Octaprenyl-6-hydroxyphenol in the cytosol. 2-octaprenylphenol hydroxylase, encoded by unknown gene.
- H+ + 2-Oxoglutarate + Isochorismate -> CO2 + Pyruvate + SHCHC in the cytosol. isochorismate:2-oxoglutarate:cyclodienyltransferase(decarboxylating, (EC 2.5.1.64), encoded by unknown gene.
- H+ [extracellular] + L-Lysine [extracellular] -> H+ [cytosol] + L-Lysine [cytosol]. L-lysine reversible transport via proton symport, encoded by unknown gene.
- H2O + NAD + AIR -> 4 H+ + NADH + 2 Formate + 4-Amino-5-phosphomethyl-2-methylpyrimidine in the cytosol. 4-amino-2-methyl-5-phosphomethylpyrimidine synthetase, encoded by unknown gene.
- H+ + Formate -> CO2 + H2 in the cytosol. Formate-hydrogen lyase, encoded by unknown gene.
- H+ [extracellular] + ocdca [extracellular] -> H+ [cytosol] + ocdca [cytosol]. Octadecanoate transport via proton symport, encoded by unknown gene.
- H+ [extracellular] + LACT [extracellular] -> H+ [cytosol] + LACT [cytosol]. Lactose transport via proton symport, encoded by unknown gene.
- H+ + 2 H2O + NADP + 2 Citrulline + 2 NO -> 2 L-Arginine + NADPH + 3 O2 in the cytosol. L-Arginine,NADPH:oxygen oxidoreductase (nitric-oxide-forming) (EC 1.14.13.39), encoded by unknown gene.
- O2 + 2-Octaprenyl-6-methoxyphenol -> H2O + 2-Octaprenyl-6-methoxy-1,4-benzoquinone in the cytosol. 2-octaprenyl-6-methoxyphenol hydroxylase, encoded by unknown gene.
- UDP-glucose + 1,2-Diisoheptadecanoyl-sn-glycerol -> UDP + Monoglucosyl-1,2 diisoheptadecanoylglycerol in the cytosol. isoheptadecanoyl-UDP-glucosyltransferase (monoglucosyl), encoded by unknown gene.
- UDP-glucose + Monoglucosyl-1,2 diisoheptadecanoylglycerol -> UDP + Diglucosyl-1,2 diisoheptadecanoylglycerol in the cytosol. isoheptadecanoyl-UDP-glucosyltransferase (diglucosyl), encoded by unknown gene.
- Diglucosyl-1,2 diisoheptadecanoylglycerol + 24 CDPglycerol -> 24 CMP + Isoheptadecanoyllipoteichoic acid (n=24), linked, unsubstituted in the cytosol. isoheptadecanoyl-lipoteichoic acid synthesis (n=24), linked, unsubstituted (EC 2.7.8.12), encoded by unknown gene.
- 24 UDP-N-acetylglucosamine + Isoheptadecanoyllipoteichoic acid (n=24), linked, unsubstituted -> 24 UDP + Isoheptadecanoyllipoteichoic acid (n=24), linked, N-acetyl-D-glucosamine in the cytosol. isoheptadecanoyl-lipoteichoic acid synthesis (n=24), linked, N-acetylglucosamine substituted (EC 2.7.8.-), encoded by unknown gene.
- 24 UDP-glucose + Isoheptadecanoyllipoteichoic acid (n=24), linked, unsubstituted -> 24 UDP + Isoheptadecanoyllipoteichoic acid (n=24), linked, glucose substituted in the cytosol. isoheptadecanoyl-lipoteichoic acid synthesis (n=24), linked, glucose substituted (EC 2.4.1.52), encoded by unknown gene.
- CoA + NAD + 3MOP -> CO2 + NADH + 2-Methylbutyryl-CoA in the cytosol. (S)-3-methyl-2-oxopentanoate:NAD+ 2-oxidoreductase (EC 1.2.1.25), encoded by unknown gene.
- O2 + 2 2-Methylbutyryl-CoA -> 2 H2O + 2 Tiglyl-CoA in the cytosol. (S)-2-methylbutanoyl-CoA:oxygen 2,3-oxidoreductase (EC 1.3.99.2), no gene assigned.
- H+ [extracellular] + L-Arginine [extracellular] -> H+ [cytosol] + L-Arginine [cytosol]. ARGt2, encoded by unknown gene.
- UDP-glucose + 1,2-Dianteisoheptadecanoyl-sn-glycerol -> UDP + Monoglucosyl-1,2 dianteisoheptadecanoylglycerol in the cytosol. anteisoheptadecanoyl-UDP-glucosyltransferase (monoglucosyl), encoded by unknown gene.
- UDP-glucose + Monoglucosyl-1,2 dianteisoheptadecanoylglycerol -> UDP + Diglucosyl-1,2 dianteisoheptadecanoylglycerol in the cytosol. anteisoheptadecanoyl-UDP-glucosyltransferase (diglucosyl), encoded by unknown gene.
- 24 CDPglycerol + Diglucosyl-1,2 dianteisoheptadecanoylglycerol -> 24 CMP + Anteisoheptadecanoyllipoteichoic acid (n=24), linked, unsubstituted in the cytosol. anteisoheptadecanoyl-lipoteichoic acid synthesis (n=24), linked, unsubstituted (EC 2.7.8.12), encoded by unknown gene.
- 24 UDP-glucose + Anteisoheptadecanoyllipoteichoic acid (n=24), linked, unsubstituted -> 24 UDP + Anteisoheptadecanoyllipoteichoic acid (n=24), linked, glucose substituted in the cytosol. anteisoheptadecanoyl-lipoteichoic acid synthesis (n=24), linked, glucose substituted (EC 2.4.1.52), encoded by unknown gene.
- 24 UDP-N-acetylglucosamine + Anteisoheptadecanoyllipoteichoic acid (n=24), linked, unsubstituted -> 24 UDP + Anteisoheptadecanoyllipoteichoic acid (n=24), linked, N-acetyl-D-glucosamine in the cytosol. anteisoheptadecanoyl-lipoteichoic acid synthesis (n=24), linked, N-acetylglucosamine substituted (EC 2.7.8.-), encoded by unknown gene.
- 1,2-Diacyl-sn-glycerol dioctadecanoyl + UDP-glucose -> UDP + Monoglucosyl-1,2 distearoylglycerol in the cytosol. stearoyl-UDP-glucosyltransferase (monoglucosyl), encoded by unknown gene.
- UDP-glucose + Monoglucosyl-1,2 distearoylglycerol -> UDP + Diglucosyl-1,2 distearoylglycerol in the cytosol. stearoyl-UDP-glucosyltransferase (diglucosyl), encoded by unknown gene.
- 24 CDPglycerol + Diglucosyl-1,2 distearoylglycerol -> 24 CMP + Stearoyllipoteichoic acid (n=24), linked, unsubstituted in the cytosol. stearoyl-lipoteichoic acid synthesis (n=24), linked, unsubstituted (EC 2.7.8.12), encoded by unknown gene.
- 24 UDP-glucose + Stearoyllipoteichoic acid (n=24), linked, unsubstituted -> 24 UDP + Stearoyllipoteichoic acid (n=24), linked, glucose substituted in the cytosol. stearoyl-lipoteichoic acid synthesis (n=24), linked, glucose substituted (EC 2.4.1.52), encoded by unknown gene.
- 24 UDP-N-acetylglucosamine + Stearoyllipoteichoic acid (n=24), linked, unsubstituted -> 24 UDP + Stearoyllipoteichoic acid (n=24), linked, N-acetyl-D-glucosamine in the cytosol. stearoyl-lipoteichoic acid synthesis (n=24), linked, N-acetylglucosamine substituted (EC 2.7.8.-), encoded by unknown gene.
- H+ [extracellular] + L-Tryptophan [extracellular] -> H+ [cytosol] + L-Tryptophan [cytosol]. L-tryptophan transport in via proton symport (EC 2.A.3.1.-), encoded by unknown gene.
- H2O + GTP -> H+ + Formate + 7,8-Dihydroneopterin 3'-triphosphate in the cytosol. GTP 7,8-8,9-dihydrolase (EC 3.5.4.16), encoded by unknown gene.
- H+ [extracellular] + L-Phenylalanine [extracellular] -> H+ [cytosol] + L-Phenylalanine [cytosol]. PHEt6 (EC 2.A.3.1.-), encoded by unknown gene.
- ATP + AIR + H2CO3 -> H+ + ADP + Phosphate + 5'-Phosphoribosyl-4-carboxy-5-aminoimidazole in the cytosol. NCAIR synthetase and NCAIR mutase, encoded by unknown gene.
- H+ [extracellular] + L-Histidine [extracellular] -> H+ [cytosol] + L-Histidine [cytosol]. HISt2, encoded by unknown gene.
- H2O + NAD + N2 -> NADH + Nitrous oxide in the cytosol. Nitrogen:(NAD) oxidoreductase (N2O-forming) (EC 1.7.99.6), encoded by unknown gene.
- Succinylbenzoyl-CoA -> CoA + 1-4-Dihydroxy-2-naphthoate in the cytosol. O-Succinylbenzoyl-CoA 1,4-dihydroxy-2-naphthoate-lyase (EC 4.1.3.36), encoded by unknown gene.
- H2O + 30 UDP-N-acetyl-D-galactosamine + 30 UDP-glucose -> 30 UMP + 30 UDP + tcam in the cytosol. TECA4S, encoded by unknown gene.
- L-Cysteine [extracellular] -> L-Cysteine [cytosol]. EX_cys_L_e, encoded by unknown gene.
- H2O + 2-Oxoglutarate + FAD -> CO2 + Succinate + FADH2 in the cytosol. AKO, encoded by unknown gene.
- H+ [extracellular] + L-Tyrosine [extracellular] -> H+ [cytosol] + L-Tyrosine [cytosol]. TYRt6 (EC 2.A.3.1.-), encoded by unknown gene.
- 2 Cytochrome c3+ [cytosol] + 2 H2O [extracellular] -> 2 H+ [extracellular] + 2 Cytochrome c2+ [cytosol] + H2O2 [extracellular]. cytochrome-c peroxidase (EC 1.11.1.5), encoded by unknown gene.
- CoA + NAD + 4MOP -> CO2 + NADH + Isovaleryl-CoA in the cytosol. 4-Methyl-2-oxopentanoate:NAD+ oxidoreductase (EC 1.2.1.25), encoded by unknown gene.
- H+ [cytosol] + Ca2+ [extracellular] -> H+ [extracellular] + Ca2+ [cytosol]. calcium transport in/out via proton antiporter (EC 2.A.19.-.-), encoded by unknown gene.
- H+ [extracellular] + Mn2+ [extracellular] -> H+ [cytosol] + Mn2+ [cytosol]. manganese transport in via proton symport (EC 2.A.55.-.-), encoded by unknown gene.
- H+ + L-Homoserine + 5-Methylthioadenosine -> H2O + S-Adenosyl-L-methionine in the cytosol. S-Adenosyl-L-methionine hydrolase (EC 3.3.1.2), encoded by unknown gene.
- Mg [cytosol] <-> Mg [extracellular]. magnesium transport in/out via permease (no H+) (EC 1.A.35.-.-), no gene assigned.
- ATP [cytosol] + H2O [cytosol] + Mg [extracellular] -> H+ [cytosol] + ADP [cytosol] + Phosphate [cytosol] + Mg [cytosol]. magnesium transport via ABC system (EC 3.6.3.2), encoded by unknown gene.
- ADPglucose + glycogen(n-1) <-> ADP + Glycogen in the cytosol. glycogen synthase (ADPGlc) (EC 2.4.1.21), no gene assigned.
- H+ + Phosphate + Glycogen <-> Glucose-1-phosphate + glycogen(n-1) in the cytosol. cpd00155 phosphorylase (EC 2.4.1.1), no gene assigned.
- ATP [cytosol] + H2O [cytosol] + D-Ribose [extracellular] -> H+ [cytosol] + ADP [cytosol] + Phosphate [cytosol] + D-Ribose [cytosol]. D-Ribose ABC transport (EC 3.6.3.17), no gene assigned.
- ATP [cytosol] + H2O [cytosol] + D-Ribose [cytosol] -> H+ [cytosol] + ADP [cytosol] + Phosphate [cytosol] + D-Ribose [extracellular]. D-ribose transport out via ABC system (EC 3.A.1.2.-), no gene assigned.
- ATP [cytosol] + H2O [cytosol] + Cu2+ [extracellular] -> H+ [cytosol] + ADP [cytosol] + Phosphate [cytosol] + Cu2+ [cytosol]. Copper transport via ABC system, no gene assigned.
- ATP [cytosol] + H2O [cytosol] + Cu2+ [cytosol] <-> H+ [cytosol] + ADP [cytosol] + Phosphate [cytosol] + Cu2+ [extracellular]. Copper export via ATPase (EC 3.6.3.4), no gene assigned.